Glyoxylate and dicarboxylate metabolism in Rickettsia conorii str. Malish 7
Subsystem of 272944.4 (emmamglass/ProbioticsAndWomensHealth), a genome-scale metabolic model of Rickettsia conorii str. Malish 7. It holds 4 reactions and 7 genes.
The model file names no subsystems; reactions are grouped by the subsystem or pathway that their identifiers have in BiGG, VMH, KEGG or MetaCyc, so a group may be only a fragment of its pathway.
Identifiers like rco:RC0693 are KEGG genes, often of other species, which seem to stand in for this genome's matching genes.

- Glycine + NAD + Tetrahydrofolate <=> 5-10-Methylenetetrahydrofolate + NADH + CO2 + NH3 in the cytosol. Aminomethyltransferase (EC 1.4.4.2, 1.8.1.4, 2.1.2.10), encoded by rco:RC0693 or rco:RC1239 or haq:DU484_17770.
- Glycolate + O2 => H2O2 + Glyoxalate in the cytosol. (S)-2-Hydroxy-Acid Oxidase (EC 1.1.3.15), encoded by brn:D1F64_04250.
- (R)-3-Hydroxybutanoyl-CoA + NADP <=> NADPH + H+ + Acetoacetyl-CoA in the cytosol. (R)-3-Hydroxybutanoyl-CoA:NADP+ oxidoreductase (EC 1.1.1.36), encoded by rco:RC0054.
- NAD + Formate => NADH + CO2 in the cytosol. Nad+ Oxidoreductase (EC 1.17.1.9, 1.2.1.2), encoded by sul:SYO3AOP1_0029 or ncu:F0U83_15025.